Phosphatidylcholine Biosynthesis PC(22:1(13Z)/18:4(6Z,9Z,12Z,15Z)) (SMP0014835, PW015706)

Organism: Homo sapiens
Category: Metabolite Pathway / Metabolic

Description
Phosphatidylcholines (PC) are a class of phospholipids that incorporate a phosphocholine headgroup into a diacylglycerol backbone. They are the most abundant phospholipid in eukaryotic cell membranes and has both structural and signalling roles. In eukaryotes, there exist two phosphatidylcholine biosynthesis pathways: the Kennedy pathway and the methylation pathway. The Kennedy pathway begins with the direct phosphorylation of free choline into phosphocholine followed by conversion into CDP-choline and subsequently phosphatidylcholine. It is the major synthesis route in animals. The methylation pathway involves the 3 successive methylations of phosphatidylethanolamine to form phosphatidylcholine. The first reaction of the Kennedy pathway involves the cytosol-localized enzyme choline/ethanolamine kinase catalyzing the conversion of choline into phosphocholine. Second, choline-phosphate cytidylyltransferase, localized to the endoplasmic reticulum membrane, catalyzes the conversion of phosphocholine to CDP-choline. Last, choline/ethanolaminephosphotransferase catalyzes phosphatidylcholine biosynthesis from CDP-choline. It requires either magnesium or manganese ions as cofactors. A parallel Kennedy pathway forms phosphatidylethanolamine from ethanolamine - the only difference being a different enzyme, ethanolamine-phosphate cytidylyltransferase, catalyzing the second step. Phosphatidylethanolamine is also synthesized from phosphatidylserine in the mitochondrial membrane by phosphatidylserine decarboxylase. Phosphatidylethanolamine funnels into the methylation pathway in which phosphatidylethanolamine N-methyltransferase (PEMT) then catalyzes three sequential N-methylation steps to convert phosphatidylethanolamine to phosphatidylcholine. PEMT uses S-adenosyl-L-methionine as a methyl donor.

Proteins
Phosphatidylethanolamine N-methyltransferase (PEMT, Q9UBM1); Phosphatidylserine decarboxylase proenzyme (PISD, Q9UG56); Ethanolamine-phosphate cytidylyltransferase (PCYT2, Q99447); Choline/ethanolaminephosphotransferase 1 (CEPT1, Q9Y6K0); Choline kinase alpha (CHKA, P35790); Choline-phosphate cytidylyltransferase A (PCYT1A, P49585)

Metabolites
Adenosine diphosphate; Adenosine triphosphate; CDP-Choline; CDP-Ethanolamine; Carbon dioxide; Choline; Cytidine monophosphate; Cytidine triphosphate; DG(22:1(13Z)/18:4(6Z,9Z,12Z,15Z)/0:0); Ethanolamine; Hydrogen Ion; O-Phosphoethanolamine; PC(22:1(13Z)/18:4(6Z,9Z,12Z,15Z)); PE(22:1(13Z)/18:4(6Z,9Z,12Z,15Z)); PE-NMe(22:1(13Z)/18:4(6Z,9Z,12Z,15Z)); PE-NMe2(22:1(13Z)/18:4(6Z,9Z,12Z,15Z)); PS(22:1(13Z)/18:4(6Z,9Z,12Z,15Z)); Phosphorylcholine; Pyrophosphate; S-Adenosylhomocysteine; S-Adenosylmethionine

Steps
1. PS(22:1(13Z)/18:4(6Z,9Z,12Z,15Z)) => PE(22:1(13Z)/18:4(6Z,9Z,12Z,15Z)) + Carbon dioxide; catalysed by Phosphatidylserine decarboxylase proenzyme (PISD)
2. PE(22:1(13Z)/18:4(6Z,9Z,12Z,15Z)) + S-Adenosylmethionine => S-Adenosylhomocysteine + PE-NMe(22:1(13Z)/18:4(6Z,9Z,12Z,15Z)); catalysed by Phosphatidylethanolamine N-methyltransferase (PEMT)
3. PE-NMe(22:1(13Z)/18:4(6Z,9Z,12Z,15Z)) + S-Adenosylmethionine => S-Adenosylhomocysteine + PE-NMe2(22:1(13Z)/18:4(6Z,9Z,12Z,15Z)); catalysed by Phosphatidylethanolamine N-methyltransferase (PEMT); EC 2.1.1.71
4. PE-NMe2(22:1(13Z)/18:4(6Z,9Z,12Z,15Z)) + S-Adenosylmethionine => S-Adenosylhomocysteine + PC(22:1(13Z)/18:4(6Z,9Z,12Z,15Z)); catalysed by Phosphatidylethanolamine N-methyltransferase (PEMT); EC 2.1.1.71
5. Ethanolamine + Adenosine triphosphate => Adenosine diphosphate + Hydrogen Ion + O-Phosphoethanolamine; catalysed by Choline kinase alpha (CHKA); EC 2.7.1.82
6. Cytidine triphosphate + O-Phosphoethanolamine => CDP-Ethanolamine + Pyrophosphate; catalysed by Ethanolamine-phosphate cytidylyltransferase (PCYT2); EC 2.7.7.14
7. CDP-Ethanolamine + DG(22:1(13Z)/18:4(6Z,9Z,12Z,15Z)/0:0) => Cytidine monophosphate + PE(22:1(13Z)/18:4(6Z,9Z,12Z,15Z)); catalysed by Choline/ethanolaminephosphotransferase 1 (CEPT1)
8. Choline + Adenosine triphosphate => Adenosine diphosphate + Phosphorylcholine; catalysed by Choline kinase alpha (CHKA)
9. Cytidine triphosphate + Phosphorylcholine => CDP-Choline + Pyrophosphate; catalysed by Choline-phosphate cytidylyltransferase A (PCYT1A); EC 2.7.7.15
10. CDP-Choline + DG(22:1(13Z)/18:4(6Z,9Z,12Z,15Z)/0:0) => Cytidine monophosphate + Hydrogen Ion + PC(22:1(13Z)/18:4(6Z,9Z,12Z,15Z)); catalysed by Choline/ethanolaminephosphotransferase 1 (CEPT1)

References
PMID 19915674, PMID 22791820, PMID 10893425, PMID 24387990, PMID 24387991, PMID 7918629, PMID 9083101, PMID 14702039